One subsystem of AGORA2 Streptococcus pneumoniae 2070425, a genome-scale metabolic model of Streptococcus pneumoniae 2070425, version 2.01: 11 reactions and 8 genes.

1. acyl-carrier protein synthase, EC 2.7.8.7
   apoprotein + CoA => acyl carrier protein + H+ + adenosine 3,5-bismonophosphate(4-)  (cytosol)
   Genes: AMCSP05_RS10870

2. 3-methyl-2-oxobutanoate hydroxymethyltransferase, EC 2.1.2.11
   3-methyl-2-oxobutanoate + H2O + 5,10-Methylenetetrahydrofolate => 2-Dehydropantoate + 5,6,7,8-Tetrahydrofolate  (cytosol)

3. 2 dehydropantoate 2 reductase, EC 1.1.1.169
   2-Dehydropantoate + H+ + NADPH <=> NADP+ + (R)-Pantoate  (cytosol)
   Genes: AMCSP05_RS05485

4. pantothenate synthase, EC 6.3.2.1
   beta-alanine + ATP + (R)-Pantoate => AMP + H+ + (R)-Pantothenate + Diphosphate  (cytosol)

5. Pantothenate Kinase, EC 2.7.1.33
   ATP + (R)-Pantothenate => D-4-Phosphopantothenate + ADP + H+  (cytosol)
   Genes: 914133.3.1922_7.peg

6. Phosphopantothenate-Cysteine Ligase, EC 6.3.2.-, 6.3.2.5
   D-4-Phosphopantothenate + ATP + L-cysteine => N-((R)-4-Phosphopantothenoyl)-L-cysteine + AMP + H+ + Diphosphate  (cytosol)
   Genes: AMCSP05_RS08910

7. Phosphopantothenoylcysteine Decarboxylase, EC 4.1.1.36
   N-((R)-4-Phosphopantothenoyl)-L-cysteine + H+ => CO2 + Pantetheine 4-phosphate  (cytosol)
   Genes: 914133.3.1138.peg

8. Phosphopantetheine Adenylyltransferase (Ec 2.7.7.3)
   ATP + H+ + Pantetheine 4-phosphate => Dephospho-CoA + Diphosphate  (cytosol)
   Genes: 914133.3.1804_15.peg

9. Dephospho Coenzyme A Kinase, EC 2.7.1.24
   ATP + Dephospho-CoA => ADP + CoA + H+  (cytosol)
   Genes: 914133.3.873_12.peg

10. ATP:Pantothenate 4-Phosphotransferase, EC 2.7.1.33
   ATP + pantetheine <=> ADP + H+ + Pantetheine 4-phosphate  (cytosol)
   Genes: 914133.3.1922_7.peg

11. (R)-4-Phosphopantothenate:L-Cysteine Ligase Ec:6.3.2.5
   D-4-Phosphopantothenate + CTP + L-cysteine => N-((R)-4-Phosphopantothenoyl)-L-cysteine + CMP + H+ + Diphosphate  (cytosol)
   Genes: 914133.3.1137.peg

Subsystem: CoA synthesis